Path2Models BMID000000140654: Lipoic acid metabolism
Organism: Methylobacterium extorquens (strain DSM 5838 / DM4)
4 reactions and 2 genes.
The model assigns no subsystems; reactions are grouped by the KEGG pathway of their KEGG reaction, so a group may be only a fragment of its pathway. Arrows are two-way because the pipeline did not curate directions.

1. protein N6-(octanoyl)lysine:sulfur sulfurtransferase, EC 2.8.1.8
   2 5'-deoxyadenosine + 2 L-methionine zwitterion + a [lipoyl-carrier protein] N6-lipoyl-L-lysine <=> 2 S-adenosyl-L-methionine + Protein N6-(octanoyl)lysine + 2 a sulfur acceptor  (intracellular)
   Genes: lipA

2. octanoyl-[acp]:protein N6-octanoyltransferase, EC 2.3.1.181
   apoprotein + octanoyl-[acyl-carrier protein] <=> Protein N6-(octanoyl)lysine + holo-[acyl-carrier protein]  (intracellular)
   Genes: lipB

3. lipoyl-[acp]:protein N6-lipoyltransferase, EC 2.3.1.181
   holo-[acyl-carrier protein] + a [lipoyl-carrier protein] N6-lipoyl-L-lysine <=> Lipoyl-[acp] + apoprotein  (intracellular)
   Genes: lipB

4. octanoyl-[acp]:sulfur sulfurtransferase, EC 2.8.1.8
   2 5'-deoxyadenosine + 2 L-methionine zwitterion + Lipoyl-[acp] <=> 2 S-adenosyl-L-methionine + 2 a sulfur acceptor + octanoyl-[acyl-carrier protein]  (intracellular)
   Genes: lipA